Citric Acid Cycle in an organism or community that the file does not name
Subsystem of SRR9205657.asm1 (Gibbons-Lab/2021_microbiome_course_data), a genome-scale metabolic model of an organism or community that the file does not name. It holds 16 reactions and 20 genes.
The model file names no subsystems; reactions are grouped by the subsystem or pathway that their identifiers have in BiGG, VMH, KEGG or MetaCyc, so a group may be only a fragment of its pathway.

1. Oxoglutarate dehydrogenase (dihydrolipoamide S-succinyltransferase) (AKGDb), EC 2.3.1.61
   Coenzyme A + S Succinyldihydrolipoamide => Dihydrolipoamide + Succinyl-CoA  (cytosol)
   Genes: k141_28_2
   MetaNetX MNXR95656

2. Succinyl-CoA synthetase (ADP-forming) (SUCOAS), EC 6.2.1.5
   ATP + Coenzyme A + Succinate <=> ADP + Phosphate + Succinyl-CoA  (cytosol)
   Genes: k141_123_83 or (k141_66_7 and k141_66_8)
   Rhea 17661, 17662; KEGG R00405; MetaNetX MNXR104635

3. FRD, EC 1.3.5.1
   Flavin adenine dinucleotide reduced + Fumarate => Flavin adenine dinucleotide oxidized + Succinate  (cytosol)
   Genes: k141_123_88
   Rhea 30343, 30344; KEGG R00408; MetaNetX MNXR99636

4. Fumarate reductase (FRD2)
   Fumarate + Menaquinol 8 => Menaquinone 8 + Succinate  (cytosol)
   Genes: k141_123_88
   Rhea 29215, 29216; MetaNetX MNXR99637

5. Fumarate reductase (FRD3), EC 1.3.99.1
   2-Demethylmenaquinol 8 + Fumarate => 2-Demethylmenaquinone 8 + Succinate  (cytosol)
   Genes: k141_123_88
   MetaNetX MNXR99639

6. Fumarase (FUM), EC 4.2.1.2
   Fumarate + H2O <=> L-Malate  (cytosol)
   Genes: k141_41_189 or k141_4_86
   Rhea 12460, 12461; KEGG R01082; MetaNetX MNXR99705

7. Malate dehydrogenase (MDH), EC 1.1.1.299, 1.1.1.37
   L-Malate + Nicotinamide adenine dinucleotide <=> H+ + Nicotinamide adenine dinucleotide - reduced + Oxaloacetate  (cytosol)
   Genes: k141_45_30
   Rhea 21432, 21433; KEGG R00342; MetaNetX MNXR101439

8. Citrate synthase (CS), EC 2.3.3.1, 2.3.3.16, 2.3.3.3
   Acetyl-CoA + H2O + Oxaloacetate => Citrate + Coenzyme A + H+  (cytosol)
   Genes: k141_8_112
   Rhea 16845, 16846; KEGG R00351; MetaNetX MNXR96920

9. Aconitate hydratase (ACONT), EC 4.2.1.3
   Citrate <=> Isocitrate  (cytosol)
   Genes: k141_8_110 or (k141_145_3 and k141_145_4)
   Rhea 10336, 10337; KEGG R01324; MetaNetX MNXR95384

10. Aconitase (half-reaction B, Isocitrate hydro-lyase) (ACONTb), EC 4.2.1.3
   Cis-Aconitate + H2O <=> Isocitrate  (cytosol)
   Genes: k141_8_110
   Rhea 22144, 22145; KEGG R01900; MetaNetX MNXR95387

11. Isocitrate dehydrogenase (NADP) (ICDHyr), EC 1.1.1.42
   Isocitrate + Nicotinamide adenine dinucleotide phosphate <=> 2-Oxoglutarate + CO2 + Nicotinamide adenine dinucleotide phosphate - reduced  (cytosol)
   Genes: k141_8_111
   Rhea 19629, 19630; KEGG R00267; MetaNetX MNXR100781

12. 2-Oxogluterate dehydrogenase (AKGDH), EC 1.2.1.52, 1.2.4.2, 1.8.1.4, 2.3.1.61
   2-Oxoglutarate + Coenzyme A + Nicotinamide adenine dinucleotide => CO2 + Nicotinamide adenine dinucleotide - reduced + Succinyl-CoA  (cytosol)
   Genes: k141_123_86 or k141_97_32 or (k141_123_86 and k141_28_2)
   Rhea 27786, 27787; KEGG R08549; MetaNetX MNXR95655

13. MNXR84838 (KGD2)
   2-Oxoglutarate + Coenzyme A + 2 Oxidized ferredoxin => CO2 + 2 Reduced ferredoxin + H+ + Succinyl-CoA  (cytosol)
   Genes: k141_29_43 and k141_29_44

14. 2 oxoglutarate decarboxylase (OXGDC), EC 4.1.1.71
   2-Oxoglutarate + H+ => CO2 + Succinic semialdehyde  (cytosol)
   Genes: k141_106_23 or k141_54_5
   Rhea 10524, 10525; KEGG R00272; MetaNetX MNXR102243

15. Aconitase (half-reaction A, Citrate hydro-lyase) (ACONTa), EC 4.2.1.3
   Citrate <=> Cis-Aconitate + H2O  (cytosol)
   Genes: k141_8_110
   Rhea 10228, 10229; KEGG R01325; MetaNetX MNXR95386

16. Succinate dehydrogenase (SUCD1), EC 1.3.5.1
   Flavin adenine dinucleotide reduced + Fumarate => Flavin adenine dinucleotide oxidized + Succinate  (cytosol)
   Genes: k141_123_88 or k141_162_5
   Rhea 30343, 30344; KEGG R00408; MetaNetX MNXR99636